One subsystem of Wolbachia_sp._endosymbiont_of_Drosophila_melanogaster_SEED_model (yw595/SEED), a genome-scale metabolic model of Wolbachia sp.: 33 reactions and 11 genes.
The model file names no subsystems; reactions are grouped by the subsystem or pathway that their identifiers have in BiGG, VMH, KEGG or MetaCyc, so a group may be only a fragment of its pathway.

1. (3R)-3-Hydroxydecanoyl-[acyl-carrier-protein]:NADP+ oxidoreductase, EC 1.1.1.100
   NADP + (R)-3-Hydroxydecanoyl-[acyl-carrier protein] <=> NADPH + H+ + 3-oxodecanoyl-acp  (cytosol)
   Genes: peg.579

2. (3R)-3-Hydroxybutanoyl-[acyl-carrier-protein] hydro-lyase, EC 2.3.1.85
   (R)-3-Hydroxyoctanoyl-[acyl-carrier protein] <=> H2O + (2E)-Octenoyl-[acp]  (cytosol)
   Genes: peg.969

3. Octanoyl-[acyl-carrier protein]:malonyl-CoA, EC 1.3.1.9
   NADH + H+ + (2E)-Octenoyl-[acp] => NAD + Octanoyl-ACP  (cytosol)
   Genes: peg.76

4. Octanoyl-[acyl-carrier protein]:malonyl-[acyl-carrier-protein], EC 2.3.1.41
   H+ + Octanoyl-ACP + Malonyl-acyl-carrierprotein- => CO2 + 3-oxodecanoyl-acp + ACP  (cytosol)
   Genes: peg.1071 and peg.878

5. CoA:apo-[acyl-carrier-protein] pantetheinephosphotransferase, EC 2.7.8.-, 2.7.8.7
   CoA + apo-ACP <=> Adenosine 3-5-bisphosphate + ACP  (cytosol)
   Genes: peg.732

6. acetyl-CoA:[acyl-carrier-protein] S-acetyltransferase, EC 2.3.1.180
   Acetyl-CoA + ACP <=> CoA + Acetyl-ACP  (cytosol)
   Genes: peg.1071 and peg.878

7. Acyl-[acyl-carrier-protein]:malonyl-[acyl-carrier-protein], EC 2.3.1.41
   H+ + Malonyl-acyl-carrierprotein- + Acetyl-ACP => CO2 + Acetoacetyl-ACP + ACP  (cytosol)
   Genes: peg.1071 and peg.878

8. (3R)-3-Hydroxybutanoyl-[acyl-carrier protein]:NADP+ oxidoreductase, EC 1.1.1.100
   NADP + (R)-3-Hydroxybutanoyl-[acyl-carrier protein] <=> NADPH + H+ + Acetoacetyl-ACP  (cytosol)
   Genes: peg.579

9. malonyl-ACP:[acyl-carrier-protein] transferase, EC 2.3.1.39
   Malonyl-CoA + ACP <=> CoA + Malonyl-acyl-carrierprotein-  (cytosol)
   Genes: peg.784

10. Tetradecanoyl-[acyl-carrier protein]:malonyl-[acyl-carrier-protein], EC 2.3.1.41
   H+ + Myristoyl-ACP + Malonyl-acyl-carrierprotein- => CO2 + 3-oxohexadecanoyl-acp + ACP  (cytosol)
   Genes: peg.1071 and peg.878

11. (3R)-3-Hydroxypalmitoyl-[acyl-carrier-protein]:NADP+ oxidoreductase, EC 1.1.1.100
   NADP + R-3-hydroxypalmitoyl-acyl-carrierprotein- <=> NADPH + H+ + 3-oxohexadecanoyl-acp  (cytosol)
   Genes: peg.579

12. hexanoyl-[acyl-carrier protein]:malonyl-[acyl-carrier-protein], EC 2.3.1.41
   H+ + Hexanoyl-ACP + Malonyl-acyl-carrierprotein- => CO2 + 3-oxooctanoyl-acp + ACP  (cytosol)
   Genes: peg.1071 and peg.878

13. (3R)-3-Hydroxyoctanoyl-[acyl-carrier-protein]:NADP+ oxidoreductase, EC 1.1.1.100
   NADP + (R)-3-Hydroxyoctanoyl-[acyl-carrier protein] <=> NADPH + H+ + 3-oxooctanoyl-acp  (cytosol)
   Genes: peg.579

14. dodecanoyl-[acyl-carrier-protein]:malonyl-[acyl-carrier-protein], EC 2.3.1.41
   H+ + Dodecanoyl-ACP + Malonyl-acyl-carrierprotein- => CO2 + 3-oxotetradecanoyl-acp + ACP  (cytosol)
   Genes: peg.1071 and peg.878

15. (3R)-3-Hydroxytetradecanoyl-[acyl-carrier-protein]:NADP+, EC 1.1.1.100
   NADP + HMA <=> NADPH + H+ + 3-oxotetradecanoyl-acp  (cytosol)
   Genes: peg.579

16. Decanoyl-[acyl-carrier protein]:malonyl-[acyl-carrier-protein], EC 2.3.1.41
   H+ + Decanoyl-ACP + Malonyl-acyl-carrierprotein- => CO2 + 3-oxododecanoyl-acp + ACP  (cytosol)
   Genes: peg.1071 and peg.878

17. (3R)-3-Hydroxydodecanoyl-[acyl-carrier-protein]:NADP+ oxidoreductase, EC 1.1.1.100
   NADP + D-3-Hydroxydodecanoyl-[acp] <=> NADPH + H+ + 3-oxododecanoyl-acp  (cytosol)
   Genes: peg.579

18. butyryl-[acyl-carrier protein]:malonyl-[acyl-carrier-protein], EC 2.3.1.41
   H+ + Butyryl-ACP + Malonyl-acyl-carrierprotein- => CO2 + 3-Oxohexanoyl-[acp] + ACP  (cytosol)
   Genes: peg.1071 and peg.878

19. (3R)-3-Hydroxyhexanoyl-[acyl-carrier-protein]:NADP+ oxidoreductase, EC 1.1.1.100
   NADP + D-3-Hydroxyhexanoyl-[acp] <=> NADPH + H+ + 3-Oxohexanoyl-[acp]  (cytosol)
   Genes: peg.579

20. (3R)-3-Hydroxybutanoyl-[acyl-carrier-protein] hydro-lyase, EC 2.3.1.85
   (R)-3-Hydroxydecanoyl-[acyl-carrier protein] <=> H2O + (2E)-Decenoyl-[acp]  (cytosol)
   Genes: peg.969

21. Decanoyl-[acyl-carrier protein]:malonyl-CoA, EC 1.3.1.9
   NADH + H+ + (2E)-Decenoyl-[acp] => NAD + Decanoyl-ACP  (cytosol)
   Genes: peg.76

22. (3R)-3-Hydroxybutanoyl-[acyl-carrier-protein] hydro-lyase, EC 2.3.1.85
   D-3-Hydroxyhexanoyl-[acp] <=> H2O + (2E)-Hexenoyl-[acp]  (cytosol)
   Genes: peg.969

23. Hexanoyl-[acyl-carrier protein]:malonyl-CoA, EC 1.3.1.9
   NADH + H+ + (2E)-Hexenoyl-[acp] => NAD + Hexanoyl-ACP  (cytosol)
   Genes: peg.76

24. (3R)-3-Hydroxypalmitoyl-[acyl-carrier-protein] hydro-lyase, EC 2.3.1.85
   R-3-hydroxypalmitoyl-acyl-carrierprotein- <=> H2O + (2E)-Hexadecenoyl-[acp]  (cytosol)
   Genes: peg.969

25. Hexadecanoyl-[acyl-carrier protein]:malonyl-CoA, EC 1.3.1.9
   NADH + H+ + (2E)-Hexadecenoyl-[acp] => NAD + hexadecanoyl-acp  (cytosol)
   Genes: peg.76

26. (3R)-3-Hydroxybutanoyl-[acyl-carrier-protein] hydro-lyase, EC 4.2.1.58
   (R)-3-Hydroxybutanoyl-[acyl-carrier protein] <=> H2O + But-2-enoyl-[acyl-carrier protein]  (cytosol)
   Genes: peg.969

27. Butyryl-[acyl-carrier protein]:malonyl-CoA, EC 1.3.1.9
   NADH + H+ + But-2-enoyl-[acyl-carrier protein] => NAD + Butyryl-ACP  (cytosol)
   Genes: peg.76

28. (3R)-3-Hydroxybutanoyl-[acyl-carrier-protein] hydro-lyase, EC 2.3.1.85
   D-3-Hydroxydodecanoyl-[acp] <=> H2O + (2E)-Dodecenoyl-[acp]  (cytosol)
   Genes: peg.969

29. Dodecanoyl-[acyl-carrier protein]:malonyl-CoA, EC 1.3.1.9
   NADH + H+ + (2E)-Dodecenoyl-[acp] => NAD + Dodecanoyl-ACP  (cytosol)
   Genes: peg.76

30. (3R)-3-Hydroxypalmitoyl-[acyl-carrier-protein] hydro-lyase, EC 2.3.1.85
   HMA <=> H2O + (2E)-Tetradecenoyl-[acp]  (cytosol)
   Genes: peg.969

31. Tetradecanoyl-[acyl-carrier protein]:malonyl-CoA, EC 1.3.1.9
   NADH + H+ + (2E)-Tetradecenoyl-[acp] => NAD + Myristoyl-ACP  (cytosol)
   Genes: peg.76

32. Acetyl-CoA:carbon-dioxide ligase (ADP-forming), EC 6.4.1.2
   Acetyl-CoA + Carboxybiotin-carboxyl-carrier protein <=> Malonyl-CoA + Holo-[carboxylase]  (cytosol)
   Genes: peg.1038

33. biotin-carboxyl-carrier-protein:carbon-dioxide ligase (ADP-forming), EC 6.3.4.14
   ATP + H2CO3 + Holo-[carboxylase] <=> ADP + Phosphate + H+ + Carboxybiotin-carboxyl-carrier protein  (cytosol)
   Genes: (peg.387 and peg.827) or (peg.387 and peg.863)

Genes: peg.76, peg.1038, peg.1071, peg.878, peg.579, peg.969, peg.732, peg.387, peg.827, peg.863, peg.784

Subsystem: Fatty Acid Biosynthesis FASII